Drug metabolism - other enzymes in an organism or community that the file does not name
Subsystem of BOFsensitivity_PA (jdtibochab/sensitivityAnalysis), a genome-scale metabolic model of an organism or community that the file does not name. It holds 10 reactions and 10 genes.

reaction | equation | compartment | EC | gene rule | PMID
6-mercaptopurine phosphoribosyltransferase | 6-Mercaptopurine + 5-Phospho-alpha-D-ribose 1-diphosphate => 6-Thioinosine-5'-monophosphate + Diphosphate | cytosol | 2.4.2.8 | augustus_masked_Scaffold_311-abinit-gene-0.9 | -
6-thioinosine 5'-monophosphate:NAD oxidoreductase | 6-Thioinosine-5'-monophosphate + H2O + NAD+ => 6-Thioxanthine 5'-monophosphate + H+ + NADH | cytosol | 1.1.1.205 | genemark_Scaffold_1744-abinit-gene-0.8 | -
6-thioxanthine 5'-monophosphate:L-glutamine amido-ligase | 6-Thioxanthine 5'-monophosphate + ATP + L-Glutamine + H2O => 6-Thioguanosine monophosphate + AMP + L-Glutamate + 2 H+ + Diphosphate | cytosol | 6.3.5.2 | maker_Scaffold_472-augustus-gene-0.38 | -
thioguanine phosphoribosyltransferase | 5-Phospho-alpha-D-ribose 1-diphosphate + Thioguanine => 6-Thioguanosine monophosphate + Diphosphate | cytosol | 2.4.2.8 | augustus_masked_Scaffold_311-abinit-gene-0.9 | -
5,6-dihydro-5-fluorouracil amidohydrolase | 5,6-Dihydro-5-fluorouracil + H+ + H2O => alpha-Fluoro-beta-ureidopropionic acid | cytosol | 3.5.2.2 | maker_Scaffold_1280-augustus-gene-0.123 | -
alpha-fluoro-beta-ureidopropionic acid amidohydrolase | alpha-Fluoro-beta-ureidopropionic acid + H+ + H2O => alpha-Fluoro-beta-alanine + CO2 + Ammonium | cytosol | 3.5.1.6 | (maker_Scaffold_1288-snap-gene-0.24) or (maker_Scaffold_2694-augustus-gene-0.11) | -
5-fluorouracil:NADP oxidoreductase | 5-Fluorouracil + NADPH => 5,6-Dihydro-5-fluorouracil + NADP+ | cytosol | 1.3.1.2 | maker_Scaffold_1105-augustus-gene-0.51 | -
5-fluorouracil phosphoribosyltransferase | 5-Fluorouracil + 5-Phospho-alpha-D-ribose 1-diphosphate => 5-Fluorouridine monophosphate + H+ + Diphosphate | cytosol | 2.4.2.10 | genemark_Scaffold_756-abinit-gene-0.11 | -
cytochrome P-450 reductase, cytosol | Oxidized flavoprotein (cytochrome P-450) + H+ + NADPH <=> Reduced flavoprotein (cytochrome P-450) + NADP+ | cytosol | 1.6.2.4 | genemark_Scaffold_763-abinit-gene-0.11 | -
tegafur monooxygenase | Reduced flavoprotein (cytochrome P-450) + H+ + O2 + Tegafur => 5-Fluorouracil + Oxidized flavoprotein (cytochrome P-450) + H2O + Succinic aldehyde | cytosol | 1.14.14.1 | genemark_Scaffold_2976-abinit-gene-0.2 | -